A KEGG organism pathway
Organism: Pseudodesulfovibrio methanolicus (Prokaryotes > Bacteria > Thermodesulfobacteriota > Pseudodesulfovibrio)
Derived from the reference map by orthology, which does not show that the pathway is active here.
Only part of this genome's gene assignments is listed here. (part 1 of 4)

[Reaction sequence 1 (genes listed for only part of it)]
Step 1: Acetyl-[acyl-carrier protein] + Malonyl-[acyl-carrier protein] <=> Acetoacetyl-[acp]. Acetyl-[acyl-carrier protein] + Malonyl-[acyl-carrier protein] <=> Acetoacetyl-[acp] + CO2 + Acyl-carrier protein (R04355, EC 2.3.1.179). Catalysed by 3-oxoacyl-[acyl-carrier-protein] synthase II: fabF (V8V93_18900).
Step 2: Acetoacetyl-[acp] <=> (3R)-3-Hydroxybutanoyl-[acyl-carrier protein]. (3R)-3-Hydroxybutanoyl-[acyl-carrier protein] + NADP+ <=> Acetoacetyl-[acp] + NADPH + H+ (R04533, EC 1.1.1.100). Catalysed by 3-oxoacyl-[acyl-carrier protein] reductase: V8V93_13350, fabG (V8V93_18860).
Step 3: (3R)-3-Hydroxybutanoyl-[acyl-carrier protein] <=> But-2-enoyl-[acyl-carrier protein]. (3R)-3-Hydroxybutanoyl-[acyl-carrier protein] <=> But-2-enoyl-[acyl-carrier protein] + H2O (R04428, EC 4.2.1.59). Catalysed by 3-hydroxyacyl-[acyl-carrier-protein] dehydratase: fabZ (V8V93_12955).
Step 4: But-2-enoyl-[acyl-carrier protein] <=> Butyryl-[acp]. Reaction R04429 or R04430.
Step 5: Butyryl-[acp] + Malonyl-[acyl-carrier protein] <=> 3-Oxohexanoyl-[acp]. Butyryl-[acp] + Malonyl-[acyl-carrier protein] <=> 3-Oxohexanoyl-[acp] + CO2 + Acyl-carrier protein (R04952, EC 2.3.1.179). Catalysed by 3-oxoacyl-[acyl-carrier-protein] synthase II: fabF.
Step 6: 3-Oxohexanoyl-[acp] <=> (3R)-3-Hydroxyhexanoyl-[acyl-carrier protein]. (3R)-3-Hydroxyhexanoyl-[acyl-carrier protein] + NADP+ <=> 3-Oxohexanoyl-[acp] + NADPH + H+ (R04953, EC 1.1.1.100). Catalysed by 3-oxoacyl-[acyl-carrier protein] reductase: V8V93_13350, fabG.
Step 7: (3R)-3-Hydroxyhexanoyl-[acyl-carrier protein] <=> trans-Hex-2-enoyl-[acp]. (3R)-3-Hydroxyhexanoyl-[acyl-carrier protein] <=> trans-Hex-2-enoyl-[acp] + H2O (R04954, EC 4.2.1.59). Catalysed by 3-hydroxyacyl-[acyl-carrier-protein] dehydratase: fabZ.
Step 8: trans-Hex-2-enoyl-[acp] <=> Hexanoyl-[acp]. Reaction R04955 or R04956.
Step 9: Hexanoyl-[acp] + Malonyl-[acyl-carrier protein] <=> 3-Oxooctanoyl-[acp]. Hexanoyl-[acp] + Malonyl-[acyl-carrier protein] <=> 3-Oxooctanoyl-[acp] + CO2 + Acyl-carrier protein (R04957, EC 2.3.1.179). Catalysed by 3-oxoacyl-[acyl-carrier-protein] synthase II: fabF.
Step 10: 3-Oxooctanoyl-[acp] <=> (3R)-3-Hydroxyoctanoyl-[acyl-carrier protein]. (3R)-3-Hydroxyoctanoyl-[acyl-carrier protein] + NADP+ <=> 3-Oxooctanoyl-[acp] + NADPH + H+ (R04536, EC 1.1.1.100). Catalysed by 3-oxoacyl-[acyl-carrier protein] reductase: V8V93_13350, fabG.
Step 11: (3R)-3-Hydroxyoctanoyl-[acyl-carrier protein] <=> trans-Oct-2-enoyl-[acp]. (3R)-3-Hydroxyoctanoyl-[acyl-carrier protein] <=> trans-Oct-2-enoyl-[acp] + H2O (R04537, EC 4.2.1.59). Catalysed by 3-hydroxyacyl-[acyl-carrier-protein] dehydratase: fabZ.
Step 12: trans-Oct-2-enoyl-[acp] <=> Octanoyl-[acp]. Reaction R04958 or R04959.
Step 13: Octanoyl-[acp] + Malonyl-[acyl-carrier protein] <=> 3-Oxodecanoyl-[acp]. Octanoyl-[acp] + Malonyl-[acyl-carrier protein] <=> 3-Oxodecanoyl-[acp] + CO2 + Acyl-carrier protein (R04960, EC 2.3.1.179). Catalysed by 3-oxoacyl-[acyl-carrier-protein] synthase II: fabF.
Step 14: 3-Oxodecanoyl-[acp] <=> (3R)-3-Hydroxydecanoyl-[acyl-carrier protein]. (3R)-3-Hydroxydecanoyl-[acyl-carrier protein] + NADP+ <=> 3-Oxodecanoyl-[acp] + NADPH (R04534, EC 1.1.1.100). Catalysed by 3-oxoacyl-[acyl-carrier protein] reductase: V8V93_13350, fabG.
Step 15: (3R)-3-Hydroxydecanoyl-[acyl-carrier protein] <=> trans-Dec-2-enoyl-[acp]. (3R)-3-Hydroxydecanoyl-[acyl-carrier protein] <=> trans-Dec-2-enoyl-[acp] + H2O (R04535, EC 4.2.1.59). Catalysed by 3-hydroxyacyl-[acyl-carrier-protein] dehydratase: fabZ.
Step 16: trans-Dec-2-enoyl-[acp] <=> Decanoyl-[acp]. Reaction R04961 or R04962.
Step 17: Decanoyl-[acp] + Malonyl-[acyl-carrier protein] <=> 3-Oxododecanoyl-[acp]. Decanoyl-[acp] + Malonyl-[acyl-carrier protein] <=> 3-Oxododecanoyl-[acp] + CO2 + Acyl-carrier protein (R04963, EC 2.3.1.179). Catalysed by 3-oxoacyl-[acyl-carrier-protein] synthase II: fabF.
Step 18: 3-Oxododecanoyl-[acp] <=> (3R)-3-Hydroxydodecanoyl-[acyl-carrier protein]. (3R)-3-Hydroxydodecanoyl-[acyl-carrier protein] + NADP+ <=> 3-Oxododecanoyl-[acp] + NADPH + H+ (R04964, EC 1.1.1.100). Catalysed by 3-oxoacyl-[acyl-carrier protein] reductase: V8V93_13350, fabG.
Step 19: (3R)-3-Hydroxydodecanoyl-[acyl-carrier protein] <=> trans-Dodec-2-enoyl-[acp]. (3R)-3-Hydroxydodecanoyl-[acyl-carrier protein] <=> trans-Dodec-2-enoyl-[acp] + H2O (R04965, EC 4.2.1.59). Catalysed by 3-hydroxyacyl-[acyl-carrier-protein] dehydratase: fabZ.
Step 20: trans-Dodec-2-enoyl-[acp] <=> Dodecanoyl-[acyl-carrier protein]. Reaction R04724 or R04725.
Step 21: Dodecanoyl-[acyl-carrier protein] + Malonyl-[acyl-carrier protein] <=> 3-Oxotetradecanoyl-[acp]. Dodecanoyl-[acyl-carrier protein] + Malonyl-[acyl-carrier protein] <=> 3-Oxotetradecanoyl-[acp] + CO2 + Acyl-carrier protein (R04726, EC 2.3.1.179). Catalysed by 3-oxoacyl-[acyl-carrier-protein] synthase II: fabF.
Step 22: 3-Oxotetradecanoyl-[acp] <=> (3R)-3-Hydroxytetradecanoyl-[acyl-carrier protein]. (3R)-3-Hydroxytetradecanoyl-[acyl-carrier protein] + NADP+ <=> 3-Oxotetradecanoyl-[acp] + NADPH + H+ (R04566, EC 1.1.1.100). Catalysed by 3-oxoacyl-[acyl-carrier protein] reductase: V8V93_13350, fabG.
Step 23: (3R)-3-Hydroxytetradecanoyl-[acyl-carrier protein] <=> trans-Tetradec-2-enoyl-[acp]. (3R)-3-Hydroxytetradecanoyl-[acyl-carrier protein] <=> trans-Tetradec-2-enoyl-[acp] + H2O (R04568, EC 4.2.1.59). Catalysed by 3-hydroxyacyl-[acyl-carrier-protein] dehydratase: fabZ.
Step 24: trans-Tetradec-2-enoyl-[acp] <=> Tetradecanoyl-[acp]. Reaction R04966 or R04967.
Step 25: Tetradecanoyl-[acp] + Malonyl-[acyl-carrier protein] <=> 3-Oxohexadecanoyl-[acp]. Tetradecanoyl-[acp] + Malonyl-[acyl-carrier protein] <=> 3-Oxohexadecanoyl-[acp] + CO2 + Acyl-carrier protein (R04968, EC 2.3.1.179). Catalysed by 3-oxoacyl-[acyl-carrier-protein] synthase II: fabF.
Step 26: 3-Oxohexadecanoyl-[acp] <=> (3R)-3-Hydroxypalmitoyl-[acyl-carrier protein]. (3R)-3-Hydroxypalmitoyl-[acyl-carrier protein] + NADP+ <=> 3-Oxohexadecanoyl-[acp] + NADPH + H+ (R04543, EC 1.1.1.100). Catalysed by 3-oxoacyl-[acyl-carrier protein] reductase: V8V93_13350, fabG.
Step 27: (3R)-3-Hydroxypalmitoyl-[acyl-carrier protein] <=> trans-Hexadec-2-enoyl-[acp]. (3R)-3-Hydroxypalmitoyl-[acyl-carrier protein] <=> trans-Hexadec-2-enoyl-[acp] + H2O (R04544, EC 4.2.1.59). Catalysed by 3-hydroxyacyl-[acyl-carrier-protein] dehydratase: fabZ.
Step 28: trans-Hexadec-2-enoyl-[acp] <=> Hexadecanoyl-[acp]. Reaction R04969 or R04970.

[Reaction sequence 2]
Step 1: Pyruvate <=> (S)-2-Acetolactate. (S)-2-Acetolactate + CO2 <=> 2 Pyruvate (R00226, EC 2.2.1.6). Catalysed by acetolactate synthase I/III small subunit: ilvN (V8V93_01905), ilvN (V8V93_10910), ilvN (V8V93_11350).
Step 2: (S)-2-Acetolactate <=> 3-Hydroxy-3-methyl-2-oxobutanoic acid (R05071, EC 1.1.1.86). Catalysed by ketol-acid reductoisomerase: ilvC (V8V93_06030), ilvC (V8V93_10915).
Step 3: 3-Hydroxy-3-methyl-2-oxobutanoic acid => (R)-2,3-Dihydroxy-3-methylbutanoate. (R)-2,3-Dihydroxy-3-methylbutanoate + NADP+ <=> 3-Hydroxy-3-methyl-2-oxobutanoic acid + NADPH + H+ (R04440, EC 1.1.1.86). Catalysed by ketol-acid reductoisomerase: ilvC.
  Alternative to steps 2-3: (S)-2-Acetolactate => (R)-2,3-Dihydroxy-3-methylbutanoate. (R)-2,3-Dihydroxy-3-methylbutanoate + NADP+ <=> (S)-2-Acetolactate + NADPH + H+ (R04439, EC 1.1.1.86). Catalysed by ketol-acid reductoisomerase: ilvC.
Step 4: (R)-2,3-Dihydroxy-3-methylbutanoate <=> 3-Methyl-2-oxobutanoic acid. (R)-2,3-Dihydroxy-3-methylbutanoate <=> 3-Methyl-2-oxobutanoic acid + H2O (R04441, EC 4.2.1.9). Catalysed by dihydroxy-acid dehydratase: ilvD (V8V93_07470), ilvD (V8V93_19355).
Step 5: 3-Methyl-2-oxobutanoic acid <=> L-Valine. L-Valine + 2-Oxoglutarate <=> 3-Methyl-2-oxobutanoic acid + L-Glutamate (R01214, EC 2.6.1.42). Catalysed by branched-chain amino acid aminotransferase: V8V93_13430.
Step 6: New starting compound: 2-Oxobutanoate <=> (S)-2-Aceto-2-hydroxybutanoate. Pyruvate + 2-Oxobutanoate <=> (S)-2-Aceto-2-hydroxybutanoate + CO2 (R08648, EC 2.2.1.6). Catalysed by acetolactate synthase I/III small subunit: ilvN.
Step 7: (S)-2-Aceto-2-hydroxybutanoate <=> (R)-3-Hydroxy-3-methyl-2-oxopentanoate (R05069, EC 1.1.1.86). Catalysed by ketol-acid reductoisomerase: ilvC.
Step 8: (R)-3-Hydroxy-3-methyl-2-oxopentanoate => (R)-2,3-Dihydroxy-3-methylpentanoate. (R)-2,3-Dihydroxy-3-methylpentanoate + NADP+ <=> (R)-3-Hydroxy-3-methyl-2-oxopentanoate + NADPH + H+ (R05068, EC 1.1.1.86). Catalysed by ketol-acid reductoisomerase: ilvC.
Step 9: (R)-2,3-Dihydroxy-3-methylpentanoate <=> (S)-3-Methyl-2-oxopentanoic acid. (R)-2,3-Dihydroxy-3-methylpentanoate <=> (S)-3-Methyl-2-oxopentanoic acid + H2O (R05070, EC 4.2.1.9). Catalysed by dihydroxy-acid dehydratase: ilvD.
Step 10: (S)-3-Methyl-2-oxopentanoic acid <=> L-Isoleucine. L-Isoleucine + 2-Oxoglutarate <=> (S)-3-Methyl-2-oxopentanoic acid + L-Glutamate (R02199, EC 2.6.1.42). Catalysed by branched-chain amino acid aminotransferase: V8V93_13430.

[Reaction sequence 3 (genes listed for only part of it)]
Step 1: D-Glyceraldehyde 3-phosphate + Pyruvate <=> 1-Deoxy-D-xylulose 5-phosphate. Pyruvate + D-Glyceraldehyde 3-phosphate <=> 1-Deoxy-D-xylulose 5-phosphate + CO2 (R05636, EC 2.2.1.7). Catalysed by 1-deoxy-D-xylulose-5-phosphate synthase: dxs (V8V93_06690).
Step 2: 1-Deoxy-D-xylulose 5-phosphate <=> 2-C-Methyl-D-erythritol 4-phosphate. 2-C-Methyl-D-erythritol 4-phosphate + NADP+ <=> 1-Deoxy-D-xylulose 5-phosphate + NADPH + H+ (R05688, EC 1.1.1.267). Catalysed by 1-deoxy-D-xylulose-5-phosphate reductoisomerase: dxr (V8V93_09435).
Step 3: 2-C-Methyl-D-erythritol 4-phosphate <=> 4-(Cytidine 5'-diphospho)-2-C-methyl-D-erythritol. 2-C-Methyl-D-erythritol 4-phosphate + CTP <=> 4-(Cytidine 5'-diphospho)-2-C-methyl-D-erythritol + Diphosphate (R05633, EC 2.7.7.60). Catalysed by 2-C-methyl-D-erythritol 4-phosphate cytidylyltransferase / 2-C-methyl-D-erythritol 2,4-cyclodiphosphate synthase: ispD (V8V93_05045).
Step 4: 4-(Cytidine 5'-diphospho)-2-C-methyl-D-erythritol <=> 2-Phospho-4-(cytidine 5'-diphospho)-2-C-methyl-D-erythritol. 4-(Cytidine 5'-diphospho)-2-C-methyl-D-erythritol + ATP <=> 2-Phospho-4-(cytidine 5'-diphospho)-2-C-methyl-D-erythritol + ADP (R05634, EC 2.7.1.148). Catalysed by 4-diphosphocytidyl-2-C-methyl-D-erythritol kinase: ispE (V8V93_07870).
Step 5: 2-Phospho-4-(cytidine 5'-diphospho)-2-C-methyl-D-erythritol <=> 2-C-Methyl-D-erythritol 2,4-cyclodiphosphate. 2-Phospho-4-(cytidine 5'-diphospho)-2-C-methyl-D-erythritol <=> 2-C-Methyl-D-erythritol 2,4-cyclodiphosphate + CMP (R05637, EC 4.6.1.12). Catalysed by 2-C-methyl-D-erythritol 4-phosphate cytidylyltransferase / 2-C-methyl-D-erythritol 2,4-cyclodiphosphate synthase: ispD.
Step 6: 2-C-Methyl-D-erythritol 2,4-cyclodiphosphate <=> 1-Hydroxy-2-methyl-2-butenyl 4-diphosphate. 2-C-Methyl-D-erythritol 2,4-cyclodiphosphate + 2 Reduced ferredoxin <=> 1-Hydroxy-2-methyl-2-butenyl 4-diphosphate + H2O + 2 Oxidized ferredoxin (R08689, EC 1.17.7.1). Catalysed by (E)-4-hydroxy-3-methylbut-2-enyl-diphosphate synthase: ispG (V8V93_06645). Alternatively: 1-Hydroxy-2-methyl-2-butenyl 4-diphosphate + H2O + Oxidized flavodoxin <=> 2-C-Methyl-D-erythritol 2,4-cyclodiphosphate + Reduced flavodoxin (R10859, EC 1.17.7.3). Catalysed by (E)-4-hydroxy-3-methylbut-2-enyl-diphosphate synthase: ispG.
Step 7: 1-Hydroxy-2-methyl-2-butenyl 4-diphosphate <=> Isopentenyl diphosphate. 1-Hydroxy-2-methyl-2-butenyl 4-diphosphate + 2 Reduced ferredoxin + 2 H+ <=> Isopentenyl diphosphate + 2 Oxidized ferredoxin + H2O (R05884, EC 1.17.7.4). Catalysed by 4-hydroxy-3-methylbut-2-en-1-yl diphosphate reductase: ispH (V8V93_06750).
Step 8: Isopentenyl diphosphate <=> Dimethylallyl diphosphate. Reaction R01123.

[Reaction sequence 4 (genes listed for only part of it)]
Step 1: alpha-D-Glucose <=> alpha-D-Glucose 6-phosphate. Reaction R01786 or R02189 or R09085.
Step 2: alpha-D-Glucose 6-phosphate <=> D-Fructose 6-phosphate. Reaction R13199.
Step 3: D-Fructose 6-phosphate <=> D-Fructose 1,6-bisphosphate. Reaction R00756 or R05805.
Step 4: D-Fructose 1,6-bisphosphate <=> Glycerone phosphate + D-Glyceraldehyde 3-phosphate (R01068, EC 4.1.2.13). Catalysed by fructose-bisphosphate aldolase / 2-amino-3,7-dideoxy-D-threo-hept-6-ulosonate synthase: V8V93_13880.
Step 5: Glycerone phosphate <=> D-Glyceraldehyde 3-phosphate. D-Glyceraldehyde 3-phosphate <=> Glycerone phosphate (R01015, EC 5.3.1.1). Catalysed by triosephosphate isomerase (TIM): tpiA (V8V93_12075).
Step 6: D-Glyceraldehyde 3-phosphate <=> 3-Phospho-D-glyceroyl phosphate. D-Glyceraldehyde 3-phosphate + Orthophosphate + NAD+ <=> 3-Phospho-D-glyceroyl phosphate + NADH + H+ (R01061, EC 1.2.1.12). Catalysed by glyceraldehyde 3-phosphate dehydrogenase (phosphorylating): gap (V8V93_11085).
Step 7: 3-Phospho-D-glyceroyl phosphate <=> 3-Phospho-D-glycerate. Reaction R01512.
Step 8: 3-Phospho-D-glycerate <=> 2-Phospho-D-glycerate. 2-Phospho-D-glycerate <=> 3-Phospho-D-glycerate (R01518, EC 5.4.2.11, 5.4.2.12). Catalysed by 2,3-bisphosphoglycerate-dependent phosphoglycerate mutase: gpmA (V8V93_13555); 2,3-bisphosphoglycerate-independent phosphoglycerate mutase: gpmI (V8V93_10790).
Step 9: 2-Phospho-D-glycerate <=> Phosphoenolpyruvate. 2-Phospho-D-glycerate <=> Phosphoenolpyruvate + H2O (R00658, EC 4.2.1.11). Catalysed by enolase 1/2/3: eno (V8V93_03460).
Step 10: Phosphoenolpyruvate <=> Pyruvate. ATP + Pyruvate <=> ADP + Phosphoenolpyruvate (R00200, EC 2.7.1.40). Catalysed by pyruvate kinase: pyk (V8V93_18750).

[Reaction sequence 5 (genes listed for only part of it)]
Step 1: D-Fructose 6-phosphate <=> D-Glucosamine 6-phosphate. Reaction R00768.
Step 2: D-Glucosamine 6-phosphate <=> alpha-D-Glucosamine 1-phosphate. alpha-D-Glucosamine 1-phosphate <=> D-Glucosamine 6-phosphate (R02060, EC 5.4.2.10). Catalysed by phosphoglucosamine mutase: glmM (V8V93_14300).
Step 3: alpha-D-Glucosamine 1-phosphate <=> N-Acetyl-alpha-D-glucosamine 1-phosphate. Acetyl-CoA + alpha-D-Glucosamine 1-phosphate <=> CoA + N-Acetyl-alpha-D-glucosamine 1-phosphate (R05332, EC 2.3.1.157). Catalysed by bifunctional UDP-N-acetylglucosamine pyrophosphorylase / glucosamine-1-phosphate N-acetyltransferase: glmU (V8V93_04665).
Step 4: N-Acetyl-alpha-D-glucosamine 1-phosphate <=> UDP-N-acetyl-alpha-D-glucosamine. UTP + N-Acetyl-alpha-D-glucosamine 1-phosphate <=> Diphosphate + UDP-N-acetyl-alpha-D-glucosamine (R00416, EC 2.7.7.23). Catalysed by bifunctional UDP-N-acetylglucosamine pyrophosphorylase / glucosamine-1-phosphate N-acetyltransferase: glmU.
Step 5: UDP-N-acetyl-alpha-D-glucosamine <=> UDP-N-acetyl-3-(1-carboxyvinyl)-D-glucosamine. Phosphoenolpyruvate + UDP-N-acetyl-alpha-D-glucosamine <=> UDP-N-acetyl-3-(1-carboxyvinyl)-D-glucosamine + Orthophosphate (R00660, EC 2.5.1.7). Catalysed by UDP-N-acetylglucosamine 1-carboxyvinyltransferase: murA (V8V93_14850).
Step 6: UDP-N-acetyl-3-(1-carboxyvinyl)-D-glucosamine <=> UDP-N-acetylmuramate. UDP-N-acetylmuramate + NAD+ <=> UDP-N-acetyl-3-(1-carboxyvinyl)-D-glucosamine + NADH + H+ (R03191, EC 1.3.1.98). Catalysed by UDP-N-acetylmuramate dehydrogenase: murB (V8V93_18810). Alternatively: UDP-N-acetylmuramate + NADP+ <=> UDP-N-acetyl-3-(1-carboxyvinyl)-D-glucosamine + NADPH + H+ (R03192, EC 1.3.1.98). Catalysed by UDP-N-acetylmuramate dehydrogenase: murB.

[Reaction sequence 6 (genes listed for only part of it)]
Step 1: L-Aspartate <=> 4-Phospho-L-aspartate. Reaction R00480.
Step 2: 4-Phospho-L-aspartate <=> L-Aspartate 4-semialdehyde. Reaction R02291.
Step 3: L-Aspartate 4-semialdehyde <=> (2S,4S)-4-Hydroxy-2,3,4,5-tetrahydrodipicolinate. L-Aspartate 4-semialdehyde + Pyruvate <=> (2S,4S)-4-Hydroxy-2,3,4,5-tetrahydrodipicolinate + H2O (R10147, EC 4.3.3.7). Catalysed by 4-hydroxy-tetrahydrodipicolinate synthase: dapA (V8V93_12485).
Step 4: (2S,4S)-4-Hydroxy-2,3,4,5-tetrahydrodipicolinate <=> 2,3,4,5-Tetrahydrodipicolinate. 2,3,4,5-Tetrahydrodipicolinate + NAD+ + H2O <=> (2S,4S)-4-Hydroxy-2,3,4,5-tetrahydrodipicolinate + NADH + H+ (R04198, EC 1.17.1.8). Catalysed by 4-hydroxy-tetrahydrodipicolinate reductase: dapB (V8V93_10740). Alternatively: 2,3,4,5-Tetrahydrodipicolinate + NADP+ + H2O <=> (2S,4S)-4-Hydroxy-2,3,4,5-tetrahydrodipicolinate + NADPH + H+ (R04199, EC 1.17.1.8). Catalysed by 4-hydroxy-tetrahydrodipicolinate reductase: dapB.
Step 5: 2,3,4,5-Tetrahydrodipicolinate <=> LL-2,6-Diaminoheptanedioate. Reaction R07613.
Step 6: LL-2,6-Diaminoheptanedioate <=> meso-2,6-Diaminoheptanedioate (R02735, EC 5.1.1.7). Catalysed by diaminopimelate epimerase: dapF (V8V93_04565).
Step 7: meso-2,6-Diaminoheptanedioate <=> L-Lysine. meso-2,6-Diaminoheptanedioate <=> L-Lysine + CO2 (R00451, EC 4.1.1.20). Catalysed by diaminopimelate decarboxylase: lysA (V8V93_12200).

[Reaction sequence 7]
Step 1: UMP <=> UDP. ATP + UMP <=> ADP + UDP (R00158, EC 2.7.4.22). Catalysed by uridylate kinase: pyrH (V8V93_09455).
Step 2: UDP <=> UTP. ATP + UDP <=> ADP + UTP (R00156, EC 2.7.4.6). Catalysed by nucleoside-diphosphate kinase: ndk (V8V93_12365).
Step 3: UTP <=> CTP. ATP + UTP + Ammonia <=> ADP + Orthophosphate + CTP (R00571, EC 6.3.4.2). Catalysed by CTP synthase: V8V93_12555. Alternatively: ATP + UTP + L-Glutamine + H2O <=> ADP + Orthophosphate + CTP + L-Glutamate (R00573, EC 6.3.4.2). Catalysed by CTP synthase: V8V93_12555.
Step 4: CTP <=> CDP. ATP + CDP <=> ADP + CTP (R00570, EC 2.7.4.6). Catalysed by nucleoside-diphosphate kinase: ndk.

[Reaction sequence 8]
Step 1: D-Fructose 6-phosphate + D-Glyceraldehyde 3-phosphate <=> D-Erythrose 4-phosphate + D-Xylulose 5-phosphate (R01067, EC 2.2.1.1). Catalysed by transketolase: tkt (V8V93_03590).
Step 2: D-Erythrose 4-phosphate + D-Fructose 6-phosphate <=> Sedoheptulose 7-phosphate + D-Glyceraldehyde 3-phosphate. Sedoheptulose 7-phosphate + D-Glyceraldehyde 3-phosphate <=> D-Erythrose 4-phosphate + D-Fructose 6-phosphate (R08575, EC 2.2.1.2). Catalysed by transaldolase: fsa (V8V93_00375).
Step 3: Sedoheptulose 7-phosphate + D-Glyceraldehyde 3-phosphate <=> D-Ribose 5-phosphate + D-Xylulose 5-phosphate (R01641, EC 2.2.1.1). Catalysed by transketolase: tkt.
Step 4: D-Xylulose 5-phosphate <=> D-Ribulose 5-phosphate. D-Ribulose 5-phosphate <=> D-Xylulose 5-phosphate (R01529, EC 5.1.3.1). Catalysed by ribulose-phosphate 3-epimerase: rpe (V8V93_09310).
Step 5: D-Ribulose 5-phosphate <=> D-Ribose 5-phosphate. D-Ribose 5-phosphate <=> D-Ribulose 5-phosphate (R01056, EC 5.3.1.6). Catalysed by ribose 5-phosphate isomerase B: rpiB (V8V93_03585).

[Reaction sequence 9 (genes listed for only part of it)]
Step 1: Sedoheptulose 7-phosphate <=> D-glycero-beta-D-manno-Heptose 7-phosphate. Reaction R05645.
Step 2: D-glycero-beta-D-manno-Heptose 7-phosphate <=> D-glycero-beta-D-manno-Heptose 1,7-bisphosphate. ATP + D-glycero-beta-D-manno-Heptose 7-phosphate <=> ADP + D-glycero-beta-D-manno-Heptose 1,7-bisphosphate (R05646, EC 2.7.1.167). Catalysed by D-glycero-beta-D-manno-heptose-7-phosphate kinase: rfaE1 (V8V93_02560).
Step 3: D-glycero-beta-D-manno-Heptose 1,7-bisphosphate <=> D-glycero-beta-D-manno-Heptose 1-phosphate. D-glycero-beta-D-manno-Heptose 1,7-bisphosphate + H2O <=> D-glycero-beta-D-manno-Heptose 1-phosphate + Orthophosphate (R05647, EC 3.1.3.82). Catalysed by D-glycero-D-manno-heptose 1,7-bisphosphate phosphatase: gmhB (V8V93_08890).
Step 4: D-glycero-beta-D-manno-Heptose 1-phosphate <=> ADP-D-glycero-beta-D-manno-heptose. ATP + D-glycero-beta-D-manno-Heptose 1-phosphate <=> Diphosphate + ADP-D-glycero-beta-D-manno-heptose (R05644, EC 2.7.7.70). Catalysed by D-glycero-beta-D-manno-heptose 1-phosphate adenylyltransferase: rfaE2 (V8V93_01440).
Step 5: ADP-D-glycero-beta-D-manno-heptose <=> ADP-L-glycero-beta-D-manno-heptose (R05176, EC 5.1.3.20). Catalysed by ADP-L-glycero-D-manno-heptose 6-epimerase: rfaD (V8V93_00005).

[Reaction sequence 10 (genes listed for only part of it)]
Step 1: Oxaloacetate + Acetyl-CoA <=> Citrate. Citrate + CoA <=> Acetyl-CoA + H2O + Oxaloacetate (R00351, EC 2.3.3.1). Catalysed by citrate synthase: V8V93_15920.
Step 2: Citrate <=> Isocitrate. Reaction R01325 then R01900 or R01324.
Step 3: Isocitrate <=> 2-Oxoglutarate. Isocitrate + NADP+ <=> Oxalosuccinate + NADPH + H+ (R01899, EC 1.1.1.42). Catalysed by isocitrate dehydrogenase: icd (V8V93_08255). Then: Oxalosuccinate <=> 2-Oxoglutarate + CO2 (R00268, EC 1.1.1.42). Catalysed by isocitrate dehydrogenase: icd. Alternatively: Isocitrate + NADP+ <=> 2-Oxoglutarate + CO2 + NADPH + H+ (R00267, EC 1.1.1.42). Catalysed by isocitrate dehydrogenase: icd.

[Reaction sequence 11]
Step 1: 3-Methyl-2-oxobutanoic acid + Acetyl-CoA <=> alpha-Isopropylmalate. alpha-Isopropylmalate + CoA <=> Acetyl-CoA + 3-Methyl-2-oxobutanoic acid + H2O (R01213, EC 2.3.3.13). Catalysed by 2-isopropylmalate synthase: V8V93_13485.
Step 2: alpha-Isopropylmalate => (2R,3S)-3-Isopropylmalate. alpha-Isopropylmalate <=> 2-Isopropylmaleate + H2O (R03968, EC 4.2.1.33). Catalysed by 3-isopropylmalate/(R)-2-methylmalate dehydratase large subunit: leuC (V8V93_13480); 3-isopropylmalate/(R)-2-methylmalate dehydratase small subunit: V8V93_13475. Then: (2R,3S)-3-Isopropylmalate <=> 2-Isopropylmaleate + H2O (R04001, EC 4.2.1.33). Catalysed by 3-isopropylmalate/(R)-2-methylmalate dehydratase large subunit: leuC; 3-isopropylmalate/(R)-2-methylmalate dehydratase small subunit: V8V93_13475.
Step 3: (2R,3S)-3-Isopropylmalate <=> 4-Methyl-2-oxopentanoate. (2R,3S)-3-Isopropylmalate + NAD+ <=> (2S)-2-Isopropyl-3-oxosuccinate + NADH + H+ (R04426, EC 1.1.1.85). Catalysed by 3-isopropylmalate dehydrogenase: leuB (V8V93_13470). Then: 4-Methyl-2-oxopentanoate + CO2 <=> (2S)-2-Isopropyl-3-oxosuccinate (R01652). Non-enzymatic.

[Reaction sequence 12]
Step 1: D-Glucose 1-phosphate <=> dTDP-glucose. dTTP + D-Glucose 1-phosphate <=> Diphosphate + dTDP-glucose (R02328, EC 2.7.7.24). Catalysed by glucose-1-phosphate thymidylyltransferase: rfbA (V8V93_13600).
Step 2: dTDP-glucose <=> dTDP-4-oxo-6-deoxy-D-glucose. dTDP-glucose <=> dTDP-4-oxo-6-deoxy-D-glucose + H2O (R06513, EC 4.2.1.46). Catalysed by dTDP-glucose 4,6-dehydratase: rfbB (V8V93_13410).
Step 3: dTDP-4-oxo-6-deoxy-D-glucose <=> dTDP-4-dehydro-beta-L-rhamnose (R06514, EC 5.1.3.13). Catalysed by dTDP-4-dehydrorhamnose 3,5-epimerase: rfbC (V8V93_09905).
Step 4: dTDP-4-dehydro-beta-L-rhamnose <=> dTDP-L-rhamnose. dTDP-L-rhamnose + NADP+ <=> dTDP-4-dehydro-beta-L-rhamnose + NADPH + H+ (R02777, EC 1.1.1.133). Catalysed by dTDP-4-dehydrorhamnose reductase: rfbD (V8V93_13415).

[Reaction sequence 13]
Step 1: Octanoyl-[acp] <=> [Lipoyl-carrier protein E2]-N6-octanoyl-L-lysine. Octanoyl-[acp] + Lipoyl-carrier protein E2 <=> [Lipoyl-carrier protein E2]-N6-octanoyl-L-lysine + Acyl-carrier protein (R12427, EC 2.3.1.181). Catalysed by lipoyl(octanoyl) transferase: lipB (V8V93_08795).
Step 2: [Lipoyl-carrier protein E2]-N6-octanoyl-L-lysine <=> Enzyme N6-(dihydrolipoyl)lysine. [Lipoyl-carrier protein E2]-N6-octanoyl-L-lysine + [Fe-S] cluster scaffold protein carrying a [4Fe-4S]2+ cluster + 2 S-Adenosyl-L-methionine + 2 Reduced [2Fe-2S] ferredoxin + 8 H+ <=> Enzyme N6-(dihydrolipoyl)lysine + [Fe-S] cluster scaffold protein + 2 Hydrogen sulfide + 4 Fe2+ + 2 L-Methionine + 2 5'-Deoxyadenosine + 2 Oxidized [2Fe-2S] ferredoxin (R12423, EC 2.8.1.8). Catalysed by lipoyl synthase: lipA (V8V93_08790).
Step 3: From the substrate of step 1: Octanoyl-[acp] <=> [Glycine cleavage system H]-N6-octanoyl-L-lysine. Octanoyl-[acp] + Glycine cleavage system H <=> [Glycine cleavage system H]-N6-octanoyl-L-lysine + Acyl-carrier protein (R12428, EC 2.3.1.181). Catalysed by lipoyl(octanoyl) transferase: lipB.
Step 4: [Glycine cleavage system H]-N6-octanoyl-L-lysine <=> Dihydrolipoylprotein. [Glycine cleavage system H]-N6-octanoyl-L-lysine + [Fe-S] cluster scaffold protein carrying a [4Fe-4S]2+ cluster + 2 S-Adenosyl-L-methionine + 2 Reduced [2Fe-2S] ferredoxin + 8 H+ <=> Dihydrolipoylprotein + [Fe-S] cluster scaffold protein + 2 Hydrogen sulfide + 4 Fe2+ + 2 L-Methionine + 2 5'-Deoxyadenosine + 2 Oxidized [2Fe-2S] ferredoxin (R12424, EC 2.8.1.8). Catalysed by lipoyl synthase: lipA.

[Reaction sequence 14]
Step 1: 5-(2-Hydroxyethyl)-4-methylthiazole <=> 4-Methyl-5-(2-phosphooxyethyl)thiazole. ATP + 5-(2-Hydroxyethyl)-4-methylthiazole <=> ADP + 4-Methyl-5-(2-phosphooxyethyl)thiazole (R04448, EC 2.7.1.50). Catalysed by hydroxyethylthiazole kinase: thiM (V8V93_13035).
Step 2: New starting compound: 4-Amino-5-hydroxymethyl-2-methylpyrimidine <=> 4-Amino-2-methyl-5-(phosphooxymethyl)pyrimidine. ATP + 4-Amino-5-hydroxymethyl-2-methylpyrimidine <=> ADP + 4-Amino-2-methyl-5-(phosphooxymethyl)pyrimidine (R03471, EC 2.7.1.49). Catalysed by hydroxymethylpyrimidine/phosphomethylpyrimidine kinase: thiD (V8V93_10545).
Step 3: 4-Amino-2-methyl-5-(phosphooxymethyl)pyrimidine <=> 4-Amino-5-hydroxymethyl-2-methylpyrimidine diphosphate. ATP + 4-Amino-2-methyl-5-(phosphooxymethyl)pyrimidine <=> ADP + 4-Amino-5-hydroxymethyl-2-methylpyrimidine diphosphate (R04509, EC 2.7.4.7). Catalysed by hydroxymethylpyrimidine/phosphomethylpyrimidine kinase: thiD.
Step 4: 4-Amino-5-hydroxymethyl-2-methylpyrimidine diphosphate + 4-Methyl-5-(2-phosphooxyethyl)thiazole <=> Thiamin monophosphate. 4-Amino-5-hydroxymethyl-2-methylpyrimidine diphosphate + 4-Methyl-5-(2-phosphooxyethyl)thiazole <=> Diphosphate + Thiamin monophosphate (R03223, EC 2.5.1.3). Catalysed by thiamine-phosphate pyrophosphorylase: thiE (V8V93_13040), thiE (V8V93_14245).

[Reaction sequence 15 (genes listed for only part of it)]
Step 1: L-Ornithine <=> L-Glutamate 5-semialdehyde. L-Ornithine + 2-Oxoglutarate <=> L-Glutamate 5-semialdehyde + L-Glutamate (R00667, EC 2.6.1.13). Catalysed by ornithine--oxo-acid transaminase: rocD (V8V93_03500).
Step 2: L-Glutamate 5-semialdehyde <=> (S)-1-Pyrroline-5-carboxylate. L-Glutamate 5-semialdehyde <=> (S)-1-Pyrroline-5-carboxylate + H2O (R03314). Non-enzymatic.
Step 3: (S)-1-Pyrroline-5-carboxylate <=> L-Proline. L-Proline + NAD+ <=> (S)-1-Pyrroline-5-carboxylate + NADH + H+ (R01248, EC 1.5.1.2). Catalysed by pyrroline-5-carboxylate reductase: proC (V8V93_12370). Alternatively: L-Proline + NADP+ <=> (S)-1-Pyrroline-5-carboxylate + NADPH + H+ (R01251, EC 1.5.1.2). Catalysed by pyrroline-5-carboxylate reductase: proC.
Step 4: L-Proline <=> (S)-1-Pyrroline-5-carboxylate. Reaction R01253.

[Reaction sequence 16 (genes listed for only part of it)]
Step 1: IMP <=> N6-(1,2-Dicarboxyethyl)-AMP. Reaction R01135.
Step 2: N6-(1,2-Dicarboxyethyl)-AMP <=> AMP. N6-(1,2-Dicarboxyethyl)-AMP <=> Fumarate + AMP (R01083, EC 4.3.2.2). Catalysed by adenylosuccinate lyase: purB (V8V93_06535).
Step 3: AMP => ADP. Reaction R00127 or R00333.
Step 4: ADP <=> ATP. ATP + NDP <=> ADP + Nucleoside triphosphate (R00331, EC 2.7.4.6). Catalysed by nucleoside-diphosphate kinase: ndk.

[Reaction sequence 17 (genes listed for only part of it)]
Step 1: D-Ribulose 5-phosphate <=> D-Arabinose 5-phosphate. Reaction R01530.
Step 2: D-Arabinose 5-phosphate <=> 3-Deoxy-D-manno-octulosonate 8-phosphate. 3-Deoxy-D-manno-octulosonate 8-phosphate + Orthophosphate <=> Phosphoenolpyruvate + D-Arabinose 5-phosphate + H2O (R03254, EC 2.5.1.55). Catalysed by 2-dehydro-3-deoxyphosphooctonate aldolase (KDO 8-P synthase): kdsA (V8V93_12550).
Step 3: 3-Deoxy-D-manno-octulosonate 8-phosphate <=> 3-Deoxy-D-manno-octulosonate. Reaction R03350.
Step 4: 3-Deoxy-D-manno-octulosonate <=> CMP-3-deoxy-D-manno-octulosonate. CTP + 3-Deoxy-D-manno-octulosonate <=> Diphosphate + CMP-3-deoxy-D-manno-octulosonate (R03351, EC 2.7.7.38). Catalysed by 3-deoxy-manno-octulosonate cytidylyltransferase (CMP-KDO synthetase): kdsB (V8V93_08905).

[Reaction sequence 18 (genes listed for only part of it)]
Step 1: Siroheme <=> 12,18-Didecarboxysiroheme. Reaction R12000.
Step 2: 12,18-Didecarboxysiroheme <=> Fe-coproporphyrin III (R12001). Catalysed by Fe-coproporphyrin III synthase: ahbC (V8V93_09340).

The pathway described above: Metabolic pathways - Pseudodesulfovibrio methanolicus
KEGG pathway pmen01100
Class: Pathway map
